# 2-Oxocarboxylic acid metabolism - Wolbachia endosymbiont of Drosophila melanogaster
KEGG pathway wol01210
Organism: Wolbachia endosymbiont of Drosophila melanogaster (Prokaryotes > Bacteria > Alphaproteobacteria > Wolbachia)
Projected from a reference pathway through KEGG orthologs, so not all of it need apply to this organism.
Class: Pathway map

[Citrate cycle, first carbon oxidation, oxaloacetate => 2-oxoglutarate (module M00010, complete in this genome)]
1. Oxaloacetate + Acetyl-CoA => Citrate. Citrate + CoA <=> Acetyl-CoA + H2O + Oxaloacetate (R00351, EC 2.3.3.1). Catalysed by citrate synthase: gltA (WD_1151).
2. Citrate => Isocitrate. Citrate <=> cis-Aconitate + H2O (R01325, EC 4.2.1.3). Catalysed by aconitate hydratase: acnA (WD_0105). Then: Isocitrate <=> cis-Aconitate + H2O (R01900, EC 4.2.1.3). Catalysed by aconitate hydratase: acnA. Alternatively: Citrate <=> Isocitrate (R01324, EC 4.2.1.3). Catalysed by aconitate hydratase: acnA.
3. Isocitrate => 2-Oxoglutarate. Isocitrate + NADP+ <=> Oxalosuccinate + NADPH + H+ (R01899, EC 1.1.1.42). Catalysed by isocitrate dehydrogenase: WD_0791. Then: Oxalosuccinate <=> 2-Oxoglutarate + CO2 (R00268, EC 1.1.1.42). Catalysed by isocitrate dehydrogenase: WD_0791. Alternatively: Isocitrate + NADP+ <=> 2-Oxoglutarate + CO2 + NADPH + H+ (R00267, EC 1.1.1.42). Catalysed by isocitrate dehydrogenase: WD_0791.

[Further reactions]
* N-Acetyl-L-glutamate => N-Acetyl-L-glutamate 5-phosphate. ATP + N-Acetyl-L-glutamate <=> ADP + N-Acetyl-L-glutamate 5-phosphate (R02649, EC 2.7.2.8). Catalysed by acetylglutamate kinase: argB (WD_0245).
* N-Acetyl-L-glutamate 5-semialdehyde => N-Acetylornithine. N-Acetylornithine + 2-Oxoglutarate <=> N-Acetyl-L-glutamate 5-semialdehyde + L-Glutamate (R02283, EC 2.6.1.11). Catalysed by acetylornithine/N-succinyldiaminopimelate aminotransferase: argD (WD_0559), WD_1283.
* L-Aspartate => 4-Phospho-L-aspartate. ATP + L-Aspartate <=> ADP + 4-Phospho-L-aspartate (R00480, EC 2.7.2.4). Catalysed by aspartate kinase: lysC (WD_0960).
* 4-Phospho-L-aspartate => L-Aspartate 4-semialdehyde. L-Aspartate 4-semialdehyde + Orthophosphate + NADP+ <=> 4-Phospho-L-aspartate + NADPH + H+ (R02291, EC 1.2.1.11). Catalysed by aspartate-semialdehyde dehydrogenase: asd (WD_0954).
* Links 2-Oxoglutarate + L-Phenylalanine and L-Glutamate + Phenylpyruvate. L-Phenylalanine + 2-Oxoglutarate <=> Phenylpyruvate + L-Glutamate (R00694, EC 2.6.1.1). Catalysed by aspartate aminotransferase: aspC (WD_1029).
* Links 2-Oxoglutarate + L-Tyrosine and L-Glutamate + 3-(4-Hydroxyphenyl)pyruvate. L-Tyrosine + 2-Oxoglutarate <=> 3-(4-Hydroxyphenyl)pyruvate + L-Glutamate (R00734, EC 2.6.1.1). Catalysed by aspartate aminotransferase: aspC.
* 2-Oxoglutarate => Succinyl-CoA. 2-Oxoglutarate + CoA + NAD+ <=> Succinyl-CoA + CO2 + NADH + H+ (R08549, EC 1.2.1.105). Catalysed by 2-oxoglutarate dehydrogenase E1 component: sucA (WD_1309); dihydrolipoyl dehydrogenase: lpdA (WD_0325), lpdA (WD_0751); 2-oxoglutarate dehydrogenase E2 component (dihydrolipoamide succinyltransferase): sucB (WD_0544).
* 2-Oxoadipate => Glutaryl-CoA. 2-Oxoadipate + CoA + NAD+ <=> Glutaryl-CoA + CO2 + NADH + H+ (R01933, EC 1.2.1.-). Catalysed by dihydrolipoyl dehydrogenase: lpdA; 2-oxoglutarate dehydrogenase E2 component (dihydrolipoamide succinyltransferase): sucB.
* Pyruvate => Acetyl-CoA. Pyruvate + CoA + NAD+ <=> Acetyl-CoA + CO2 + NADH + H+ (R00209, EC 1.2.1.104). Catalysed by pyruvate dehydrogenase E1 component subunit alpha: pdhA (WD_0416); pyruvate dehydrogenase E1 component subunit beta: WD_0473; dihydrolipoyl dehydrogenase: lpdA; pyruvate dehydrogenase E2 component (dihydrolipoyllysine-residue acetyltransferase): aceF (WD_1177).
* 3-Methyl-2-oxobutanoic acid => 2-Methylpropanoyl-CoA. 3-Methyl-2-oxobutanoic acid + CoA + NAD+ <=> 2-Methylpropanoyl-CoA + CO2 + NADH + H+ (R01210, EC 1.2.1.25). Catalysed by dihydrolipoyl dehydrogenase: lpdA.
* (S)-3-Methyl-2-oxopentanoic acid => (S)-2-Methylbutanoyl-CoA. (S)-3-Methyl-2-oxopentanoic acid + CoA + NAD+ <=> (S)-2-Methylbutanoyl-CoA + CO2 + NADH + H+ (R03171, EC 1.2.1.25). Catalysed by dihydrolipoyl dehydrogenase: lpdA.
* Oxaloacetate <=> L-Aspartate. L-Aspartate + 2-Oxoglutarate <=> Oxaloacetate + L-Glutamate (R00355, EC 2.6.1.1). Catalysed by aspartate aminotransferase: aspC.
* 4-Methyl-2-oxopentanoate => 3-Methylbutanoyl-CoA. 4-Methyl-2-oxopentanoate + CoA + NAD+ <=> 3-Methylbutanoyl-CoA + CO2 + NADH + H+ (R01651, EC 1.2.1.25). Catalysed by dihydrolipoyl dehydrogenase: lpdA.

[Modules complete in this genome]
* Citrate cycle, first carbon oxidation, oxaloacetate => 2-oxoglutarate (M00010)
* Citrate cycle, second carbon oxidation, 2-oxoglutarate => oxaloacetate (M00011)
* Pyruvate oxidation, pyruvate => acetyl-CoA (M00307)
